gluconeogenesis I in [Clostridium] innocuum
Subsystem of I46 (AGStecher/OMM12-Resource), a genome-scale metabolic model of [Clostridium] innocuum. It holds 21 reactions and 9 genes.

- NAD + L-Malate => CO2 + Pyruvate + NADH in the cytosol. (S)-malate:NAD+ oxidoreductase (decarboxylating) (EC 1.1.1.38), encoded by QQR27208_1.
- H2O + Pyruvate + ATP => Phosphate + 3 H+ + AMP + Phosphoenolpyruvate in the cytosol. ATP:pyruvate,water phosphotransferase (EC 2.7.9.2), no gene assigned.
- 2-Phospho-D-glycerate <=> H2O + Phosphoenolpyruvate in the cytosol. 2-phospho-D-glycerate hydro-lyase (phosphoenolpyruvate-forming) (EC 4.2.1.11), encoded by QQR24979_1.
- NADP + L-Malate => CO2 + Pyruvate + NADPH in the cytosol. (S)-Malate:NADP+ oxidoreductase(oxaloacetate-decarboxylating) (EC 1.1.1.40), encoded by QQR27208_1.
- H+ + Oxaloacetate => CO2 + Pyruvate in the cytosol. oxaloacetate carboxy-lyase (pyruvate-forming) (EC 1.1.1.40), encoded by QQR27208_1.
- H2O + D-fructose-1,6-bisphosphate => Phosphate + D-fructose-6-phosphate in the cytosol. D-Fructose-1,6-bisphosphate 1-phosphohydrolase (EC 3.1.3.11), no gene assigned.
- D-glucose-6-phosphate <=> D-fructose-6-phosphate in the cytosol. D-glucose-6-phosphate aldose-ketose-isomerase (EC 5.3.1.9), no gene assigned.
- beta-D-Glucose 6-phosphate <=> D-fructose-6-phosphate in the cytosol. beta-D-Glucose 6-phosphate ketol-isomerase (EC 5.3.1.9), no gene assigned.
- D-fructose-1,6-bisphosphate <=> Glycerone-phosphate + Glyceraldehyde3-phosphate in the cytosol. D-fructose-1,6-bisphosphate D-glyceraldehyde-3-phosphate-lyase (glycerone-phosphate-forming) (EC 4.1.2.13, 4.1.2.7), encoded by QQR26000_1 or QQR28087_1.
- Glyceraldehyde3-phosphate <=> Glycerone-phosphate in the cytosol. D-glyceraldehyde-3-phosphate aldose-ketose-isomerase (EC 5.3.1.1), encoded by QQR27781_1.
- Sedoheptulose 1,7-bisphosphate <=> Glycerone-phosphate + D-Erythrose4-phosphate in the cytosol. Sedoheptulose 1,7-bisphosphate D-glyceraldehyde-3-phosphate-lyase (EC 4.1.2.13, 4.1.2.7), encoded by QQR26000_1 or QQR28087_1.
- D-fructose-1-phosphate <=> Glycerone-phosphate + D-Glyceraldehyde in the cytosol. D-Fructose 1-phosphate D-glyceraldehyde-3-phosphate-lyase (EC 4.1.2.13, 4.1.2.7), encoded by QQR26000_1 or QQR28087_1.
- 1,6-di-O-phosphonato-beta-D-fructofuranose <=> Glycerone-phosphate + Glyceraldehyde3-phosphate in the cytosol. beta-D-fructose-1,6-bisphosphate D-glyceraldehyde-3-phosphate-lyase (glycerone-phosphate-forming) (EC 4.1.2.13, 4.1.2.7), encoded by QQR26000_1 or QQR28087_1.
- Phosphate + NAD + Glyceraldehyde3-phosphate <=> H+ + NADH + 1,3-Bisphospho-D-glycerate in the cytosol. D-Glyceraldehyde-3-phosphate:NAD+ oxidoreductase(phosphorylating) (EC 1.2.1.12), encoded by QQR24967_1.
- ATP + 3-Phosphoglycerate <=> ADP + 1,3-Bisphospho-D-glycerate in the cytosol. ATP:3-phospho-D-glycerate 1-phosphotransferase (EC 2.7.2.3), encoded by QQR27782_1.
- 2-Phospho-D-glycerate <=> 3-Phosphoglycerate in the cytosol. 2-Phospho-D-glycerate 2,3-phosphomutase (EC 5.4.2.12), encoded by QQR24557_1 or QQR27014_1.
- D-glucose-6-phosphate <=> beta-D-Glucose 6-phosphate in the cytosol. alpha-D-Glucose 6-phosphate ketol-isomerase (EC 5.3.1.9), no gene assigned.
- 3-Phospho-D-erythronate <=> H2O + Phosphoenol-4-deoxy-3-tetrulosonate in the cytosol. 3-Phospho-D-erythronate hydro-lyase (EC 4.2.1.11), encoded by QQR24979_1.
- 6-O-phosphonato-alpha-D-glucopyranose <=> 6-O-phosphonato-beta-D-fructofuranose in the cytosol. alpha-D-Glucose 6-phosphate ketol-isomerase (EC 5.3.1.9), no gene assigned.
- H2O + 1,6-di-O-phosphonato-beta-D-fructofuranose => Phosphate + 6-O-phosphonato-beta-D-fructofuranose in the cytosol. beta-D-Fructose 1,6-bisphosphate 1-phosphohydrolase (EC 3.1.3.11), no gene assigned.
- H2O + 1,6-di-O-phosphonato-beta-D-fructofuranose => Phosphate + D-fructose-6-phosphate in the cytosol. Fructose-bisphosphatase (EC 3.1.3.11), no gene assigned.

Genes: QQR27208_1, QQR24979_1, QQR27781_1, QQR24967_1, QQR26000_1, QQR28087_1, QQR27782_1, QQR24557_1, QQR27014_1